Result_Arabidopsis_CoreModel (ankueken/SCC): glutamine synthesis
Organism: Arabidopsis thaliana
3 reactions and 7 genes.

reaction | equation | compartment | EC | gene rule | PMID
Gln synthetase | Adenosine triphosphate + Glutamate + Ammonia → Adenosine diphosphate + H+, proton + Orthophosphate + Glutamine | cytosol | 6.3.1.2 | 8*(GSR 1 or GLN1.3 or GLN1;4 or GSR2) | -
Gln synthetase | Adenosine triphosphate + Ammonia + Glutamate → H+, proton + Adenosine diphosphate + Orthophosphate + Glutamine | chloroplast | 6.3.1.2 | 8*(GLN1.3 or GLN1;5 or GS2) | -
Gln synthetase | Adenosine triphosphate + Ammonia + Glutamate → H+, proton + Adenosine diphosphate + Orthophosphate + Glutamine | mitochondrion | 6.3.1.2 | 8*(GS2) | -